P3_C5 (Mvgnu/glyclact): Transport, Outer Membrane
Organism: an organism or community that the file does not name
51 reactions and 1 gene.
The model file names no subsystems; reactions are grouped by the subsystem or pathway that their identifiers have in BiGG, VMH, KEGG or MetaCyc, so a group may be only a fragment of its pathway.

1. 1,4-alpha-D-glucan transport via diffusion (extracellular to periplasm) irreversible, EC 2.4.1.161
   1,4-alpha-D-glucan [extracellular space] -> 1,4-alpha-D-glucan [periplasm]

2. 2 5 diketo D gluconate transport via diffusion  extracellular to periplasm
   2,5-diketo-D-gluconate [extracellular space] <-> 2,5-diketo-D-gluconate [periplasm]

3. 2-oxobutanoate transport via diffusion (extracellular to periplasm)
   2-Oxobutanoate [extracellular space] <-> 2-Oxobutanoate [periplasm]
   Genes: BDJHCADA_06046

4. 3-methylbutanoic acid transport via diffusion (extracellular to periplasm)
   3-Methylbutanoic acid [extracellular space] <-> 3-Methylbutanoic acid [periplasm]
   Genes: BDJHCADA_06046

5. 4-hydroxybenzaldehyde transport via diffusion (extracellular to periplasm)
   4-Hydroxybenzaldehyde [extracellular space] <-> 4-Hydroxybenzaldehyde [periplasm]
   Genes: BDJHCADA_06046

6. 4-Hydroxybenzoate transport (extracellular)
   4-Hydroxybenzoate [extracellular space] <-> 4-Hydroxybenzoate [periplasm]
   Genes: BDJHCADA_06046

7. 4 Oxopentanoate transport via diffusion
   4 Oxopentanoate [extracellular space] <-> 4 Oxopentanoate [periplasm]

8. D amino valeric acid transport via diffusion  extracellular to periplasm
   5-Aminopentanoate [extracellular space] <-> 5-Aminopentanoate [periplasm]

9. N-acetylneuraminate transport via diffusion (extracellular to periplasm)
   N-Acetylneuraminate [extracellular space] <-> N-Acetylneuraminate [periplasm]

10. L Alaninylhistidine transport via diffusion  extracellular to periplasm
   L alaninylhistidine [extracellular space] <-> L alaninylhistidine [periplasm]

11. L Alaninylleucine transport via diffusion  extracellular to periplasm
   L alaninylleucine [extracellular space] <-> L alaninylleucine [periplasm]

12. L Alaninylthreonine transport via diffusion  extracellular to periplasm
   L alaninylthreonine [extracellular space] <-> L alaninylthreonine [periplasm]

13. L Alaninyltryptophan transport via diffusion  extracellular to periplasm
   L alaninyltryptophan [extracellular space] <-> L alaninyltryptophan [periplasm]

14. Arsenate transporter (extracellular to periplasm)
   Arsenate [extracellular space] <-> Arsenate [periplasm]
   Genes: BDJHCADA_06046

15. Butanol transport via diffusion (extracellular to periplasm)
   Butanol [extracellular space] <-> Butanol [periplasm]
   Genes: BDJHCADA_06046

16. Benzyl alcohol transport via diffusion (extraorganism to periplasm)
   Benzyl alcohol [periplasm] <-> Benzyl alcohol [extracellular space]
   Genes: BDJHCADA_06046

17. Benzaldehyde transport via diffusion (Extra-organism to periplasm)
   Benzaldehyde [periplasm] <-> Benzaldehyde [extracellular space]
   Genes: BDJHCADA_06046

18. Benzoate transport via diffusion (extracellular to periplasm)
   Benzoate [extracellular space] <-> Benzoate [periplasm]
   Genes: BDJHCADA_06046

19. L Carnosine transport via diffusion  extracellular to periplasm
   L-Carnosine [extracellular space] <-> L-Carnosine [periplasm]

20. Cromate transport via diffusion (extracellular to periplasm)
   Chromate [extracellular space] <-> Chromate [periplasm]
   Genes: BDJHCADA_06046

21. Dimethyl sulfone transport via diffusion  extracellular to periplasm
   Dimethyl sulfone [extracellular space] <-> Dimethyl sulfone [periplasm]

22. FAD transport, outer membrane
   FAD [periplasm] <-> FAD [extracellular space]

23. Ferric-dicitrate transport via ton system (extracellular)
   Fe(III)dicitrate [extracellular space] + H+ [periplasm] -> Fe(III)dicitrate [periplasm] + H+ [cytosol]

24. Fe-enterobactin transport via ton system (extracellular)
   Fe-enterobactin [extracellular space] + H+ [periplasm] -> Fe-enterobactin [periplasm] + H+ [cytosol]

25. FMN transport, outer membrane
   FMN C17H19N4O9P [periplasm] <-> FMN C17H19N4O9P [extracellular space]

26. L Glycinylglutamine transport via diffusion  extracellular to periplasm
   L glycinylglutamine [extracellular space] <-> L glycinylglutamine [periplasm]

27. L Histidinylglycine transport via diffusion  extracellular to periplasm
   L glycinylglutamate [extracellular space] <-> L glycinylglutamate [periplasm]

28. L Glycinylglycine transport via diffusion  extracellular to periplasm
   Glycylglycine [extracellular space] <-> Glycylglycine [periplasm]

29. L Glycinylmethionine transport via diffusion  extracellular to periplasm
   L Glycinylmethionine [extracellular space] <-> L Glycinylmethionine [periplasm]

30. L GlyPhe transport via diffusion  extracellular to periplasm
   Glycylphenylalanine [extracellular space] <-> Glycylphenylalanine [periplasm]

31. L Glycinylserine transport via diffusion  extracellular to periplasm
   L glycinylserine [extracellular space] <-> L glycinylserine [periplasm]

32. Guanine transport via diffusion (extracellular to periplasm)
   Guanine [extracellular space] <-> Guanine [periplasm]
   Genes: BDJHCADA_06046

33. Bicarbonate transport via diffusion (extracellular to periplasm)
   Bicarbonate [extracellular space] <-> Bicarbonate [periplasm]

34. L Histidinylglycine transport via diffusion  extracellular to periplasm
   L histidinylglycine [extracellular space] <-> L histidinylglycine [periplasm]

35. L Histidinylhistidine transport via diffusion  extracellular to periplasm
   L histidinylhistidine [extracellular space] <-> L histidinylhistidine [periplasm]

36. Isobutyrate transport via diffusion (extracellular to periplasm)
   Isobutyrate [extracellular space] <-> Isobutyrate [periplasm]
   Genes: BDJHCADA_06046

37. Inosine transport via diffusion (extracellular to periplasm)
   Inosine [extracellular space] <-> Inosine [periplasm]

38. L-cysteate transport via ABC system  (extracellular to periplasm)
   L-Cysteate [extracellular space] <-> L-Cysteate [periplasm]
   Genes: BDJHCADA_06046

39. Leucylleucine transport via diffusion  extracellular to periplasm
   Leucylleucine [extracellular space] <-> Leucylleucine [periplasm]

40. MaltoseMaltotriose transport via diffusion (extracellular to periplasm) irreversible
   Maltose [extracellular space] -> Maltose [periplasm]

41. Nitrogen exchange, diffusion (extra-organism to periplasm)
   Nitrogen [extracellular space] <-> Nitrogen [periplasm]
   Genes: BDJHCADA_06046

42. Oxalate:Formate antiporter (extracellular to periplasm)
   Oxalate [extracellular space] <-> Oxalate [periplasm]
   Genes: BDJHCADA_06046

43. Diphosphate transporter  periplasm
   Diphosphate [extracellular space] <-> Diphosphate [periplasm]

44. Pentanoate transport via diffusion (extracellular to periplasm)
   Pentanoate [extracellular space] <-> Pentanoate [periplasm]
   Genes: BDJHCADA_06046

45. R 3 Hydroxy acid transport diffusion C101  extracellular to periplasm
   3 Hydroxy 4Z decenic acid [periplasm] <-> 3 Hydroxy 4Z decenic acid [extracellular space]

46. R 3 Hydroxy acid transport diffusion C50  extracellular to periplasm
   3 Hydroxypentanoic acid [periplasm] <-> 3 Hydroxypentanoic acid [extracellular space]

47. Salmochelin S4 Fe III transport via ton system extracellular
   H+ [periplasm] + Salmochelin-S4-Fe-III [extracellular space] -> H+ [cytosol] + Salmochelin-S4-Fe-III [periplasm]

48. Trinitrotoluene transport via diffusion  extracellular to periplasm  irreversible
   2 4 6 Trinitrotoluene [extracellular space] -> 2 4 6 Trinitrotoluene [periplasm]

49. Toluene  outer membrane porin transport
   Toluene [extracellular space] <-> Toluene [periplasm]
   Genes: BDJHCADA_06046

50. Vanillin transport via diffusion  extracellular to periplasm
   Vanillin [extracellular space] <-> Vanillin [periplasm]

51. Vanillate transport via diffusion  extracellular to periplasm
   Vanillate [extracellular space] <-> Vanillate [periplasm]